626523.3 (emmamglass/ProbioticsAndWomensHealth): Selenocompound metabolism
Organism: Shuttleworthella satelles DSM 14600
6 reactions and 14 genes.
The model file names no subsystems; reactions are grouped by the subsystem or pathway that their identifiers have in BiGG, VMH, KEGG or MetaCyc, so a group may be only a fragment of its pathway.
Identifiers like mgry:MSR1_17420 are KEGG genes, often of other species, which seem to stand in for this genome's matching genes.

- Selenate + ATP <=> PPi + Adenylylselenate in the cytosol. ATP:selenate adenylyltransferase (EC 2.7.7.4), encoded by mgry:MSR1_17420 or ipo:Ilyop_2848 or star:G3545_22785 or rpa:RPA0753 or brk:CWS35_01960 or nao:Y958_17670 or gbm:Gbem_1629.
- Selenite + 3 NADPH + 4 H+ <=> Selenide + 3 H2O + 3 NADP in the cytosol. Hydrogen selenide:NADP+ oxidoreductase (EC 1.8.1.-, 1.8.1.9), encoded by cls:CXIVA_12000 or gha:NCTC10459_00285 or msal:DSM43276_02439.
- H2O + ATP + Selenide <=> Selenophosphate + Phosphate + AMP + H+ in the cytosol. Selenide,Water Dikinase (EC 2.7.9.3), encoded by cee:CENDO_04295.
- Methylselenic acid + 2 NADPH + 3 H+ <=> Methaneselenol + 2 H2O + 2 NADP in the cytosol. methaneselenol:NADP+ oxidoreductase (EC 1.8.1.9), encoded by cls:CXIVA_12000 or gha:NCTC10459_00285 or msal:DSM43276_02439.
- Selenomethionine + H2O <=> Methaneselenol + NH3 + 2-Oxobutyrate in the cytosol. Selenomethionine methanethiol-lyase (deaminating) (EC 4.4.1.1, 4.4.1.11), encoded by blz:BLGT_09155.
- 5-Methyltetrahydropteroyltri-L-glutamate + Selenohomocysteine <=> Tetrahydropteroyltri-L-glutamate + Selenomethionine in the cytosol. 5-methyltetrahydropteroyltri-L-glutamate:L-selenohomocysteine Se-methyltransferase (EC 2.1.1.13, 2.1.1.14), encoded by lua:D4A81_08345 or eel:EUBELI_01383.

Genes: mgry:MSR1_17420, ipo:Ilyop_2848, star:G3545_22785, rpa:RPA0753, brk:CWS35_01960, nao:Y958_17670, gbm:Gbem_1629, cls:CXIVA_12000, gha:NCTC10459_00285, msal:DSM43276_02439, cee:CENDO_04295, lua:D4A81_08345, eel:EUBELI_01383, blz:BLGT_09155